Flavonoid biosynthesis in Arabidopsis thaliana
Subsystem of Arabidopsis (sysbiolux/ISB705MetabolicNetworkModeling), a genome-scale metabolic model of Arabidopsis thaliana. It holds 35 reactions and 16 genes.
The model file names no subsystems; reactions are grouped by the subsystem or pathway that their identifiers have in BiGG, VMH, KEGG or MetaCyc, so a group may be only a fragment of its pathway.

1. flavonoid,NADPH:oxygen oxidoreductase (3'-hydroxylating)
   H+ + Oxygen + NADPH + Apigenin <=> H2O + NADP+ + Luteolin  (cytoplasm)
   Genes: TT7

2. flavan-3-ol:NADP+ oxidoreductase
   4 H+ + NADPH + Pelargonidin <=> NADP+ + (-)-Epiafzelechin  (cytoplasm)
   Genes: BAN

3. flavanone lyase (decyclizing)
   Butein <=> Butin  (cytoplasm)
   Genes: TT5 or AT5G66220

4. flavonoid,NADPH:oxygen oxidoreductase (3'-hydroxylating)
   H2O + NADP+ + Butin <=> H+ + Oxygen + NADPH + Liquiritigenin  (cytoplasm)
   Genes: TT7

5. flavanone lyase (decyclizing)
   Liquiritigenin <=> Isoliquiritigenin  (cytoplasm)
   Genes: TT5 or AT5G66220

6. malonyl-CoA:4-coumaroyl-CoA malonyltransferase (cyclizing, reducing)
   80 H+ + 21 NADPH + 27 p-Coumaroyl-CoA + 31 Malonyl-CoA <=> 21 H2O + 58 CoA + 21 CO2 + 21 NADP+ + 21 Isoliquiritigenin  (cytoplasm)
   Genes: AT1G74470 or AT1G75280 or CER10 or PRR2

7. flavanone,2-oxoglutarate:oxygen oxidoreductase (3-hydroxylating)
   2-Oxoglutarate + Oxygen + Liquiritigenin <=> CO2 + Succinate + Garbanzol  (cytoplasm)
   Genes: F3H

8. leucocyanidin,2-oxoglutarate:oxygen oxidoreductase
   H2O + 3 H+ + CO2 + Succinate + Pelargonidin <=> 2-Oxoglutarate + Oxygen + cis-3,4-Leucopelargonidin  (cytoplasm)
   Genes: AT4G22870 or LDOX

9. leucocyanidin,2-oxoglutarate:oxygen oxidoreductase
   2-Oxoglutarate + Oxygen + Leucocyanidin <=> H2O + 3 H+ + CO2 + Succinate + Cyanidin  (cytoplasm)
   Genes: AT4G22870 or LDOX

10. dihydroflavonol,2-oxoglutarate:oxygen oxidoreductase
   H2O + H+ + CO2 + Succinate + Myricetin <=> 2-Oxoglutarate + Oxygen + Dihydromyricetin  (cytoplasm)
   Genes: FLS1 and FLS3

11. flavanone,2-oxoglutarate:oxygen oxidoreductase (3-hydroxylating)
   2-Oxoglutarate + Oxygen + Eriodictyol <=> CO2 + Succinate + Taxifolin  (cytoplasm)
   Genes: F3H

12. flavanone,2-oxoglutarate:oxygen oxidoreductase (3-hydroxylating)
   2-Oxoglutarate + Oxygen + Pentahydroxyflavanone <=> CO2 + Succinate + Dihydromyricetin  (cytoplasm)
   Genes: F3H

13. leucocyanidin,2-oxoglutarate:oxygen oxidoreductase
   2-Oxoglutarate + Oxygen + Leucocyanidin <=> H2O + CO2 + Succinate + Taxifolin  (cytoplasm)
   Genes: AT4G22870 or LDOX

14. leucocyanidin,2-oxoglutarate:oxygen oxidoreductase
   2-Oxoglutarate + Oxygen + cis-3,4-Leucopelargonidin <=> H2O + CO2 + Succinate + Dihydrokaempferol  (cytoplasm)
   Genes: AT4G22870 or LDOX

15. flavanone,2-oxoglutarate:oxygen oxidoreductase (3-hydroxylating)
   2-Oxoglutarate + Oxygen + Pinocembrin <=> CO2 + Succinate + Pinobanksin  (cytoplasm)
   Genes: F3H

16. flavanone,2-oxoglutarate:oxygen oxidoreductase (3-hydroxylating)
   2-Oxoglutarate + Oxygen + Butin <=> CO2 + Succinate + Fustin  (cytoplasm)
   Genes: F3H

17. dihydroflavonol,2-oxoglutarate:oxygen oxidoreductase
   2-Oxoglutarate + Oxygen + Pinobanksin <=> H2O + CO2 + Succinate + Galangin  (cytoplasm)
   Genes: FLS1 and FLS3

18. leucocyanidin,2-oxoglutarate:oxygen oxidoreductase
   28 2-Oxoglutarate + 28 Oxygen + 32 Leucodelphinidin <=> 28 H2O + 80 H+ + 28 CO2 + 43 Succinate + 28 Delphinidin  (cytoplasm)
   Genes: AT4G22870 or LDOX

19. flavan-3-ol:NADP+ oxidoreductase
   4 H+ + NADPH + Delphinidin <=> NADP+ + (-)-Epigallocatechin  (cytoplasm)
   Genes: BAN

20. 5-deoxyleucocyanidin:NADP+ 4-oxidoreductase
   H+ + NADPH + Fustin <=> NADP+ + Fisetinidol-4beta-ol  (cytoplasm)
   Genes: DFR

21. flavonoid,NADPH:oxygen oxidoreductase (3'-hydroxylating)
   H2O + NADP+ + Fustin <=> H+ + Oxygen + NADPH + Garbanzol  (cytoplasm)
   Genes: TT7

22. 5-deoxyleucopelargonidin:NADP+ 4-oxidoreductase
   H+ + NADPH + Garbanzol <=> NADP+ + 5-Deoxyleucopelargonidin  (cytoplasm)
   Genes: DFR

23. cis-3,4-leucopelargonidin:NADP+ 4-oxidoreductase
   H+ + NADPH + Dihydrokaempferol <=> NADP+ + cis-3,4-Leucopelargonidin  (cytoplasm)
   Genes: DFR

24. leucocyanidin:NADP+ 4-oxidoreductase
   H+ + NADPH + Taxifolin <=> NADP+ + Leucocyanidin  (cytoplasm)
   Genes: DFR

25. leucodelphinidin:NADP+ 4-oxidoreductase
   H+ + NADPH + Dihydromyricetin <=> NADP+ + Leucodelphinidin  (cytoplasm)
   Genes: DFR

26. flavan-3-ol:NADP+ oxidoreductase
   4 H+ + NADPH + Cyanidin <=> NADP+ + (-)-Epicatechin  (cytoplasm)
   Genes: BAN

27. Malonyl-CoA:4-Coumaroyl-CoA malonyltransferase(cyclizing)
   59 H+ + 27 p-Coumaroyl-CoA + 31 Malonyl-CoA <=> 58 CoA + 21 CO2 + 21 Naringenin chalcone  (cytoplasm)
   Genes: LAP6 or TT4

28. flavanone lyase (decyclizing)
   Naringenin chalcone <=> Naringenin  (cytoplasm)
   Genes: TT5 or AT5G66220

29. flavonoid,NADPH:oxygen oxidoreductase (3'-hydroxylating);
   H+ + Oxygen + NADPH + Naringenin <=> H2O + NADP+ + Eriodictyol  (cytoplasm)

30. (2S)-flavan-4-ol:NADP+ 4-oxidoreductase;
   H+ + NADPH + Eriodictyol <=> NADP+ + Luteoforol  (cytoplasm)

31. (2S)-flavan-4-ol:NADP+ 4-oxidoreductase;
   H+ + NADPH + Naringenin <=> NADP+ + Apiforol  (cytoplasm)

32. malonyl-CoA:cinnamoyl-CoA malonyltransferase (cyclizing)
   35 H+ + 19 Malonyl-CoA + 15 Cinnamoyl-CoA <=> 34 CoA + 12 CO2 + 12 Pinocembrin chalcone  (cytoplasm)
   Genes: LAP6 or TT4

33. flavanone lyase (decyclizing)
   Pinocembrin chalcone <=> Pinocembrin  (cytoplasm)
   Genes: TT5 or AT5G66220

34. malonyl-CoA:caffeoyl-CoA malonyltransferase (cyclizing)
   8 H+ + 4 Malonyl-CoA + 4 Caffeoyl-CoA <=> 8 CoA + 3 CO2 + 3 Eriodictyol chalcone  (cytoplasm)
   Genes: LAP6 or TT4

35. malonyl-CoA:feruloyl-CoA malonyltransferase (cyclizing)
   49 H+ + 29 Malonyl-CoA + 27 Feruloyl-CoA <=> 56 CoA + 21 CO2 + 21 Homoeriodictyol chalcone  (cytoplasm)
   Genes: LAP6 or TT4

Genes: TT5, AT5G66220, DFR, AT4G22870, LDOX, TT7, FLS1, FLS3, BAN, F3H, LAP6, TT4, AT1G74470, AT1G75280, CER10, PRR2